One subsystem of cleanWorkspace (franciscozorrilla/Chalmers-iGEM2018), a genome-scale metabolic model of an organism or community that the file does not name: 45 reactions and 43 genes.

reaction | equation | compartment | EC | gene rule | PMID
HMR_7200 | [protein]-L-serine + UDP-xylose -> UDP + Xyl-L-Ser-[protein] | system | 2.4.2.26 | XYLT2 or XYLT1 | -
HMR_7202 | UDP-galactose + Xyl-L-Ser-[protein] -> Gal-Xyl-L-Ser-[protein] + UDP | system | 2.4.1.133 | B4GALT7 | -
HMR_7203 | Gal-Xyl-L-Ser-[protein] + UDP-galactose -> Gal2-Xyl-L-Ser-[protein] + UDP | system | 2.4.1.134 | B3GALT6 | -
HMR_7205 | Gal2-Xyl-L-Ser-[protein] + UDP-glucuronate -> 3-beta-D-glucuronosyl-3-beta-D-galactosyl-4-beta-D-galactosyl-O-beta-D-xylosylprotein + UDP | system | 2.4.1.135 | B3GAT1 or B3GAT2 or B3GAT3 | -
HMR_7206 | 3-beta-D-glucuronosyl-3-beta-D-galactosyl-4-beta-D-galactosyl-O-beta-D-xylosylprotein + UDP-N-acetyl-D-galactosamine -> chondroitin sulfate precursor (GalNAc-GlcA-(Gal)2-Xyl-L-Ser (protein)) + UDP | system | 2.4.1.174 | CSGALNACT1 or CSGALNACT2 | -
HMR_7491 | chondroitin sulfate precursor (GalNAc-GlcA-(Gal)2-Xyl-L-Ser (protein)) + 2 PAPS -> chondroitin sulfate A (GalNAc4S-GlcA), B (IdoA2S-GalNAc4S), and E (GalNAc4,6diS-GlcA), precursor 1 + 2 PAP | system | 2.8.2.5, 2.8.2.35 | CHST12 or CHST14 or CHST11 or CHST13 | -
HMR_7492 | chondroitin sulfate A (GalNAc4S-GlcA), B (IdoA2S-GalNAc4S), and E (GalNAc4,6diS-GlcA), precursor 1 + 2 PAPS -> chondroitin sulfate E (GalNAc4,6diS-GlcA), precursor 2 + 2 PAP | system | 2.8.2.17 | CHST7 | -
HMR_7493 | chondroitin sulfate E (GalNAc4,6diS-GlcA), precursor 2 + UDP-glucuronate -> chondroitin sulfate E (GalNAc4,6diS-GlcA), precursor 3 + UDP | system | 2.4.1.175, 2.4.1.226 | CHPF2 or CHPF or CHSY1 or CHSY3 | -
HMR_7494 | chondroitin sulfate E (GalNAc4,6diS-GlcA), precursor 3 + UDP-N-acetylglucosamine -> chondroitin sulfate E (GalNAc4,6diS-GlcA), precursor 4 + UDP | system | 2.4.1.226 | CHPF or CHSY1 or CSGALNACT1 or CSGALNACT2 or CHSY3 | -
HMR_7551 | chondroitin sulfate E (GalNAc4,6diS-GlcA), precursor 4 + PAPS -> chondroitin sulfate E (GalNAc4,6diS-GlcA), precursor 5a + PAP | system | - | CHST12 or CHST14 or CHST11 or CHST13 | -
HMR_7553 | chondroitin sulfate E (GalNAc4,6diS-GlcA), precursor 5a + PAPS -> chondroitin sulfate E (GalNAc4,6diS-GlcA) proteoglycan + PAP | system | 2.8.2.17 | CHST7 | -
HMR_7552 | chondroitin sulfate E (GalNAc4,6diS-GlcA), precursor 4 + PAPS -> chondroitin sulfate E (GalNAc4,6diS-GlcA), precursor 5b + PAP | system | 2.8.2.17, 2.8.2.33 | CHST3 or CHST7 or CHST15 | -
HMR_7554 | chondroitin sulfate E (GalNAc4,6diS-GlcA), precursor 5b + PAPS -> chondroitin sulfate E (GalNAc4,6diS-GlcA) proteoglycan + PAP | system | - | - | -
HMR_7495 | chondroitin sulfate A (GalNAc4S-GlcA), B (IdoA2S-GalNAc4S), and E (GalNAc4,6diS-GlcA), precursor 1 + UDP-glucuronate -> chondroitin sulfate A (GalNAc4S-GlcA) and B (IdoA2S-GalNAc4S), precursor 2 + UDP | system | 2.4.1.175, 2.4.1.226 | CHPF2 or CHPF or CHSY1 or CHSY3 | -
HMR_7496 | chondroitin sulfate A (GalNAc4S-GlcA) and B (IdoA2S-GalNAc4S), precursor 2 + UDP-N-acetylglucosamine -> chondroitin sulfate A (GalNAc4S-GlcA) and B (IdoA2S-GalNAc4S), precursor 3 + UDP | system | 2.4.1.226 | CHPF or CHSY1 or CSGALNACT1 or CSGALNACT2 or CHSY3 | -
HMR_7497 | chondroitin sulfate A (GalNAc4S-GlcA) and B (IdoA2S-GalNAc4S), precursor 3 -> chondroitin sulfate B (IdoA2S-GalNAc4S), precursor 4 | system | - | - | -
HMR_7509 | chondroitin sulfate B (IdoA2S-GalNAc4S), precursor 4 + PAPS -> chondroitin sulfate B (IdoA2S-GalNAc4s), precursor 5 + PAP | system | 2.8.2.5, 2.8.2.35 | CHST12 or CHST14 or CHST11 or CHST13 | -
HMR_7510 | chondroitin sulfate B (IdoA2S-GalNAc4s), precursor 5 + PAPS -> chondroitin sulfate B - dermatan sulfate (IdoA2S-GalNAc4S) proteoglycan + PAP | system | 5.1.3.19, 2.8.2.- | DSE or UST | -
HMR_7498 | chondroitin sulfate A (GalNAc4S-GlcA) and B (IdoA2S-GalNAc4S), precursor 3 + PAPS -> chondroitin sulfate A (GalNAc4S-GlcA) proteoglycan + PAP | system | - | CHST12 or CHST14 or CHST11 or CHST13 | -
HMR_7519 | chondroitin sulfate precursor (GalNAc-GlcA-(Gal)2-Xyl-L-Ser (protein)) + 2 PAPS -> chondroitin sulfate C (GalNAc6S-GlcA) and D (GlcNAc6S-GlcA2S), precursor 1 + 2 PAP | system | 2.8.2.17, 2.8.2.33 | CHST3 or CHST7 or CHST15 | -
HMR_7490 | chondroitin sulfate C (GalNAc6S-GlcA) and D (GlcNAc6S-GlcA2S), precursor 1 + 2 PAPS -> chondroitin sulfate E (GalNAc4,6diS-GlcA), precursor 2 + 2 PAP | system | - | - | -
HMR_7520 | chondroitin sulfate C (GalNAc6S-GlcA) and D (GlcNAc6S-GlcA2S), precursor 1 + UDP-glucuronate -> chondroitin sulfate C (GalNAc6S-GlcA), precursor 2 + UDP | system | 2.4.1.175, 2.4.1.226 | CHPF2 or CHPF or CHSY1 or CHSY3 | -
HMR_7521 | chondroitin sulfate C (GalNAc6S-GlcA), precursor 2 + UDP-N-acetylglucosamine -> chondroitin sulfate C (GalNAc6S-GlcA), precursor 3 + UDP | system | 2.4.1.226 | CHPF or CHSY1 or CSGALNACT1 or CSGALNACT2 or CHSY3 | -
HMR_7522 | chondroitin sulfate C (GalNAc6S-GlcA), precursor 3 + PAPS -> chondroitin sulfate C (GalNAc6S-GlcA) proteoglycan + PAP | system | 2.8.2.17, 2.8.2.33 | CHST3 or CHST7 or CHST15 | -
HMR_7534 | chondroitin sulfate C (GalNAc6S-GlcA) and D (GlcNAc6S-GlcA2S), precursor 1 + PAPS -> chondroitin sulfate D (GlcNAc6S-GlcA2S) precursor 2 + PAP | system | 2.8.2.- | UST | -
HMR_7535 | chondroitin sulfate D (GlcNAc6S-GlcA2S) precursor 2 + UDP-glucuronate -> chondroitin sulfate D (GlcNAc6S-GlcA2S), precursor 3 + UDP | system | 2.4.1.175, 2.4.1.226 | CHPF2 or CHPF or CHSY1 or CHSY3 | -
HMR_7536 | chondroitin sulfate D (GlcNAc6S-GlcA2S), precursor 3 + UDP-N-acetylglucosamine -> chondroitin sulfate D (GlcNAc6S-GlcA2S), precursor 4 + UDP | system | 2.4.1.226 | CHPF or CHSY1 or CSGALNACT1 or CSGALNACT2 or CHSY3 | -
HMR_7537 | chondroitin sulfate D (GlcNAc6S-GlcA2S), precursor 4 + PAPS -> chondroitin sulfate D (GlcNAc6S-GlcA2S), precursor 5 + PAP | system | 2.8.2.17, 2.8.2.33 | CHST3 or CHST7 or CHST15 | -
HMR_7538 | chondroitin sulfate D (GlcNAc6S-GlcA2S), precursor 5 + PAPS -> chondroitin sulfate D (GlcNAc6S-GlcA2S) proteoglycan + PAP | system | 2.8.2.- | UST | -
HMR_7207 | 3-beta-D-glucuronosyl-3-beta-D-galactosyl-4-beta-D-galactosyl-O-beta-D-xylosylprotein + UDP-N-acetylglucosamine -> heparan sulfate, precursor 1 + UDP | system | 2.4.1.223 | EXTL3 or EXTL2 | -
HMR_7208 | heparan sulfate, precursor 1 + UDP-glucuronate -> heparan sulfate, precursor 2 + UDP | system | 2.4.1.224, 2.4.1.225 | EXT2 or EXT1 | -
HMR_7209 | heparan sulfate, precursor 2 + UDP-N-acetylglucosamine -> heparan sulfate, precursor 3 + UDP | system | 2.4.1.223, 2.4.1.224, 2.4.1.225 | EXTL3 or EXT2 or EXTL1 or EXT1 | -
HMR_7210 | heparan sulfate, precursor 3 + UDP-glucuronate -> heparan sulfate, precursor 4 + UDP | system | 2.4.1.224, 2.4.1.225 | EXT2 or EXT1 | -
HMR_7211 | heparan sulfate, precursor 4 + UDP-N-acetylglucosamine -> heparan sulfate, precursor 5 + UDP | system | 2.4.1.223, 2.4.1.224, 2.4.1.225 | EXTL3 or EXT2 or EXTL1 or EXT1 | -
HMR_7212 | heparan sulfate, precursor 5 + UDP-glucuronate -> heparan sulfate, precursor 6 + UDP | system | 2.4.1.224, 2.4.1.225 | EXT2 or EXT1 | -
HMR_7213 | heparan sulfate, precursor 6 + UDP-N-acetylglucosamine -> heparan sulfate, precursor 7 + UDP | system | 2.4.1.223, 2.4.1.224, 2.4.1.225 | EXTL3 or EXT2 or EXTL1 or EXT1 | -
HMR_7214 | heparan sulfate, precursor 7 + UDP-glucuronate -> heparan sulfate, precursor 8 + UDP | system | 2.4.1.224, 2.4.1.225 | EXT2 or EXT1 | -
HMR_7215 | heparan sulfate, precursor 8 + UDP-N-acetylglucosamine -> heparan sulfate, precursor 9 + UDP | system | 2.4.1.223, 2.4.1.224, 2.4.1.225 | EXTL3 or EXT2 or EXTL1 or EXT1 | -
HMR_7216 | 4 H2O + heparan sulfate, precursor 9 + 4 PAPS -> 4 acetate + heparan sulfate, precursor 10 + 4 PAP | system | 2.8.2.8 | NDST1 or NDST4 or NDST3 or NDST2 | -
HMR_7217 | heparan sulfate, precursor 10 -> heparan sulfate, precursor 11 | system | 5.1.3.17 | GLCE | -
HMR_7218 | heparan sulfate, precursor 11 + 2 PAPS -> heparan sulfate, precursor 12 + 2 PAP | system | 2.8.2.- | HS2ST1 | -
HMR_7219 | heparan sulfate, precursor 12 + 3 PAPS -> heparan sulfate, precursor 13 + 3 PAP | system | 2.8.2.- | HS6ST1 or HS6ST2 or HS6ST3 | -
HMR_7220 | heparan sulfate, precursor 13 + PAPS -> heparan sulfate, precursor 14 + PAP | system | 2.8.2.23 | HS3ST1 or HS3ST4 or HS3ST5 | -
HMR_7221 | heparan sulfate, precursor 14 + PAPS -> heparan sulfate, precursor 15 + PAP | system | 2.8.2.23, 2.8.2.29 | HS3ST2 or HS3ST4 or HS3ST5 | -
HMR_7222 | heparan sulfate, precursor 15 + PAPS -> heparan sulfate proteoglycan + PAP | system | 2.8.2.23, 2.8.2.30 | HS3ST1 or HS3ST3B1 or HS3ST3A1 or HS3ST6 or HS3ST4 or HS3ST5 | -

Genes: XYLT2, XYLT1, B4GALT7, B3GALT6, B3GAT1, B3GAT2, B3GAT3, CSGALNACT1, CSGALNACT2, EXTL3, EXTL2, EXT2, EXT1, EXTL1, NDST1, NDST4, NDST3, NDST2, GLCE, HS2ST1, HS6ST1, HS6ST2, HS6ST3, HS3ST1, HS3ST4, HS3ST5, HS3ST2, HS3ST3B1, HS3ST3A1, HS3ST6, CHST12, CHST14, CHST11, CHST13, CHST7, CHPF2, CHPF, CHSY1, CHSY3, DSE, UST, CHST3, CHST15

Subsystem: Chondroitin / heparan sulfate biosynthesis